Pseudomonas fluorescens PfO-1 SEED model (ModelSEED/ProjectNotebooks): Catechol branch of beta-ketoadipate pathway
Organism: Pseudomonas fluorescens
5 reactions and 11 genes.

1. 2-Oxo-2,5-dihydrofuran-5-acetate delta3-delat2-isomerase, EC 5.3.3.4
   Muconolactone <=> 3-oxoadipate-enol-lactone  (cytosol)
   Genes: peg.1383 or peg.2994

2. 4-Carboxymethylbut-3-en-4-olide enol-lactonohydrolase, EC 3.1.1.24
   H2O + 3-oxoadipate-enol-lactone => H+ + 3-Oxoadipate  (cytosol)
   Genes: peg.2591 or peg.2633 or peg.601

3. Succinyl-CoA:3-oxoadipate CoA-transferase, EC 2.8.3.6
   Succinyl-CoA + 3-Oxoadipate <=> Succinate + 3-Oxoadipyl-CoA  (cytosol)
   Genes: peg.591 and peg.592

4. Catechol:oxygen 1,2-oxidoreductase(decyclizing), EC 1.13.11.1
   O2 + Catechol => 2 H+ + cis,cis-Muconate  (cytosol)
   Genes: peg.1384 or peg.2993

5. 2,5-Dihydro-5-oxofuran-2-acetate lyase (decyclizing), EC 5.5.1.1
   Muconolactone <=> H+ + cis,cis-Muconate  (cytosol)
   Genes: peg.1382 or peg.2995

Genes: peg.1383, peg.2994, peg.1384, peg.2993, peg.591, peg.592, peg.2591, peg.2633, peg.601, peg.1382, peg.2995